Nucleotide salvage pathway in Clostridioides difficile QCD 37x79
Subsystem of AGORA2 Clostridioides difficile QCD 37x79, a genome-scale metabolic model of Clostridioides difficile QCD 37x79, version 2.01. It holds 4 reactions and 7 genes.

1. Adenine Phosphoribosyltransferase (ADPT), EC 2.4.2.7, 2.4.2.8
   Adenine + 5-Phospho-alpha-D-ribose 1-diphosphate -> AMP + Diphosphate  (cytosol)
   Genes: AEC_RS0215350 or KNZ77_RS13575 [WP_003426450.1]

2. Guanine Phosphoribosyltransferase (GUAPRT), EC 2.4.2.22, 2.4.2.7, 2.4.2.8
   Guanine + 5-Phospho-alpha-D-ribose 1-diphosphate -> GMP + Diphosphate  (cytosol)
   Genes: AEC_RS0217800 or AEC_RS0215065

3. Hypoxanthine Phosphoribosyltransferase (Hypoxanthine) (HXPRT), EC 2.4.2.8
   Hypoxanthine + 5-Phospho-alpha-D-ribose 1-diphosphate -> IMP + Diphosphate  (cytosol)
   Genes: AEC_RS0217800 or AEC_RS0215065

4. uracil phosphoribosyltransferase (UPPRT), EC 2.4.2.9
   5-Phospho-alpha-D-ribose 1-diphosphate + uracil -> Diphosphate + UMP  (cytosol)
   Genes: (AEC_RS0219200 or AEC_RS0214585 or upp [WP_003437840.1]) and AEC_RS0214585

Genes: AEC_RS0215350, KNZ77_RS13575, AEC_RS0217800, AEC_RS0215065, AEC_RS0219200, AEC_RS0214585, upp